Reactions with no subsystem in Saccharomyces cerevisiae S288C (part 90 of 154)
Subsystem of pcYeast (hongzhonglu/Unified_Yeast_GEMs_Database), a genome-scale metabolic model of Saccharomyces cerevisiae S288C. It holds 16594 reactions and 677 genes.

11618. biosynthesis of YLR355C Peptide (YLR355C_translation)
   1691 H2O + 899 ATP + 792 GTP + 11 Ala-tRNA(GCC) + 22 Ala-tRNA(GCU) + 20 Arg-tRNA(AGA) + 6 Arg-tRNA(CGU) + 17 Asn-tRNA(AAC) + Asn-tRNA(AAU) + 13 Asp-tRNA(GAC) + 7 Asp-tRNA(GAU) + 12 Gln-tRNA(CAA) + 26 Glu-tRNA(GAA) + Gly-tRNA(GGC) + 33 Gly-tRNA(GGU) + 5 His-tRNA(CAC) + 15 Ile-tRNA(AUC) + 3 Ile-tRNA(AUU) + 2 Leu-tRNA(CUA) + 3 Leu-tRNA(UUA) + 29 Leu-tRNA(UUG) + Lys-tRNA(AAA) + 27 Lys-tRNA(AAG) + Met1-tRNA(AUG1) + 7 Met2-tRNA(AUG) + 14 Phe-tRNA(UUC) + 2 Phe-tRNA(UUU) + 13 Pro-tRNA(CCA) + 3 Pro-tRNA(CCU) + Ser-tRNA(AGC) + Ser-tRNA(UCA) + 9 Ser-tRNA(UCC) + 10 Ser-tRNA(UCU) + 16 Thr-tRNA(ACC) + 10 Thr-tRNA(ACU) + 7 Trp-tRNA(UGG) + 19 Tyr-tRNA(UAC) + 11 Val-tRNA(GUC) + 13 Val-tRNA(GUU) + Cys-tRNA(UGC) + 2 Cys-tRNA(UGU) + Ser-tRNA(AGU) => 1691 H+ + 1691 phosphate + 899 ADP + 792 GDP + tRNA(AAA) + 17 tRNA(AAC) + 27 tRNA(AAG) + tRNA(AAU) + 16 tRNA(ACC) + 10 tRNA(ACU) + 20 tRNA(AGA) + tRNA(AGC) + 15 tRNA(AUC) + 7 tRNA(AUG) + tRNA(AUG1) + 3 tRNA(AUU) + 12 tRNA(CAA) + 5 tRNA(CAC) + 13 tRNA(CCA) + 3 tRNA(CCU) + 6 tRNA(CGU) + 2 tRNA(CUA) + 26 tRNA(GAA) + 13 tRNA(GAC) + 7 tRNA(GAU) + 11 tRNA(GCC) + 22 tRNA(GCU) + tRNA(GGC) + 33 tRNA(GGU) + 11 tRNA(GUC) + 13 tRNA(GUU) + 19 tRNA(UAC) + tRNA(UCA) + 9 tRNA(UCC) + 10 tRNA(UCU) + 7 tRNA(UGG) + 3 tRNA(UUA) + 14 tRNA(UUC) + 29 tRNA(UUG) + 2 tRNA(UUU) + tRNA(AGU) + tRNA(UGC) + 2 tRNA(UGU) + YLR355C_peptide  (cytoplasm)
   Genes: Ribosome

11619. biosynthesis of YLR359W Peptide (YLR359W_translation)
   2022 H2O + 1056 ATP + 966 GTP + 12 Ala-tRNA(GCA) + 9 Ala-tRNA(GCC) + Ala-tRNA(GCG) + 24 Ala-tRNA(GCU) + 23 Arg-tRNA(AGA) + 3 Arg-tRNA(CGU) + 10 Asn-tRNA(AAC) + 9 Asn-tRNA(AAU) + 10 Asp-tRNA(GAC) + 18 Asp-tRNA(GAU) + 17 Gln-tRNA(CAA) + Gln-tRNA(CAG) + 29 Glu-tRNA(GAA) + 8 Glu-tRNA(GAG) + Gly-tRNA(GGC) + Gly-tRNA(GGG) + 17 Gly-tRNA(GGU) + 5 His-tRNA(CAC) + 7 His-tRNA(CAU) + 2 Ile-tRNA(AUA) + 12 Ile-tRNA(AUC) + 16 Ile-tRNA(AUU) + 7 Leu-tRNA(CUA) + Leu-tRNA(CUC) + 3 Leu-tRNA(CUG) + 2 Leu-tRNA(CUU) + 20 Leu-tRNA(UUA) + 17 Leu-tRNA(UUG) + 10 Lys-tRNA(AAA) + 17 Lys-tRNA(AAG) + Met1-tRNA(AUG1) + 10 Met2-tRNA(AUG) + 7 Phe-tRNA(UUC) + 15 Phe-tRNA(UUU) + 9 Pro-tRNA(CCA) + 7 Pro-tRNA(CCU) + 5 Ser-tRNA(UCA) + 10 Ser-tRNA(UCC) + 12 Ser-tRNA(UCU) + 4 Thr-tRNA(ACA) + 3 Thr-tRNA(ACC) + 19 Thr-tRNA(ACU) + 7 Trp-tRNA(UGG) + 6 Tyr-tRNA(UAC) + 4 Tyr-tRNA(UAU) + 8 Val-tRNA(GUA) + 5 Val-tRNA(GUC) + 4 Val-tRNA(GUG) + 18 Val-tRNA(GUU) + 3 Arg-tRNA(AGG) + Arg-tRNA(CGC) + Cys-tRNA(UGC) + 3 Cys-tRNA(UGU) + Gly-tRNA(GGA) + Pro-tRNA(CCG) + 2 Ser-tRNA(AGU) + 3 Thr-tRNA(ACG) + Arg-tRNA(CGA) => 2022 H+ + 2022 phosphate + 1056 ADP + 966 GDP + 10 tRNA(AAA) + 10 tRNA(AAC) + 17 tRNA(AAG) + 9 tRNA(AAU) + 4 tRNA(ACA) + 3 tRNA(ACC) + 19 tRNA(ACU) + 23 tRNA(AGA) + 2 tRNA(AUA) + 12 tRNA(AUC) + 10 tRNA(AUG) + tRNA(AUG1) + 16 tRNA(AUU) + 17 tRNA(CAA) + 5 tRNA(CAC) + tRNA(CAG) + 7 tRNA(CAU) + 9 tRNA(CCA) + 7 tRNA(CCU) + 3 tRNA(CGU) + 7 tRNA(CUA) + tRNA(CUC) + 3 tRNA(CUG) + 2 tRNA(CUU) + 29 tRNA(GAA) + 10 tRNA(GAC) + 8 tRNA(GAG) + 18 tRNA(GAU) + 12 tRNA(GCA) + 9 tRNA(GCC) + tRNA(GCG) + 24 tRNA(GCU) + tRNA(GGC) + tRNA(GGG) + 17 tRNA(GGU) + 8 tRNA(GUA) + 5 tRNA(GUC) + 4 tRNA(GUG) + 18 tRNA(GUU) + 6 tRNA(UAC) + 4 tRNA(UAU) + 5 tRNA(UCA) + 10 tRNA(UCC) + 12 tRNA(UCU) + 7 tRNA(UGG) + 20 tRNA(UUA) + 7 tRNA(UUC) + 17 tRNA(UUG) + 15 tRNA(UUU) + 3 tRNA(ACG) + 3 tRNA(AGG) + 2 tRNA(AGU) + tRNA(CCG) + tRNA(CGC) + tRNA(GGA) + tRNA(UGC) + 3 tRNA(UGU) + tRNA(CGA) + YLR359W_peptide  (cytoplasm)
   Genes: Ribosome

11620. YLR359W folding (YLR359W_folding_cytoplasm)
   YLR359W_peptide => YLR359W_folding  (cytoplasm)

11621. YLR359W Misfolding (YLR359W_misfolding_cytoplasm)
   YLR359W_folding => YLR359W_misfolding  (cytoplasm)

11622. YLR359W refolding (YLR359W_refolding_cytoplasm)
   YLR359W_misfolding => YLR359W_folding  (cytoplasm)

11623. YLR359W complex formation from its foldings (YLR359W_complex_formation_cytoplasm)
   4 YLR359W_folding => YLR359W_complex  (cytoplasm)

11624. YLR359W complex degradation_cytoplasm (YLR359W_complex_degradation_cytoplasm)
   YLR359W_complex => 4 YLR359W_subunit  (cytoplasm)

11625. degradation of YLR359W Peptide (YLR359W_subunit_degradation)
   626 H2O + 626 ATP + YLR359W_subunit => 626 H+ + 626 phosphate + 37 L-glutamate + 11 L-methionine + 46 L-alanine + 18 L-glutamine + 626 ADP + 28 L-aspartate + 20 L-glycine + 31 L-arginine + 19 L-asparagine + 29 L-serine + 4 L-cysteine + 12 L-histidine + 30 L-isoleucine + 17 L-proline + 29 L-threonine + 7 L-tryptophan + 10 L-tyrosine + 50 L-leucine + 27 L-lysine + 22 L-phenylalanine + 35 L-valine  (cytoplasm)
   Genes: Proteasome

11626. YLR359W Misfolding degradation (YLR359W_degradation_misfolding_cytoplasm)
   YLR359W_misfolding => YLR359W_subunit  (cytoplasm)

11627. biosynthesis of YLR372W Peptide (YLR372W_translation)
   1598 H2O + 906 ATP + 692 GTP + 4 Ala-tRNA(GCA) + 5 Ala-tRNA(GCC) + 12 Ala-tRNA(GCU) + 4 Arg-tRNA(AGA) + Arg-tRNA(CGU) + 11 Asn-tRNA(AAC) + Asn-tRNA(AAU) + 4 Asp-tRNA(GAC) + 7 Gln-tRNA(CAA) + 4 Gln-tRNA(CAG) + 8 Glu-tRNA(GAA) + 4 Glu-tRNA(GAG) + 3 Gly-tRNA(GGC) + 2 Gly-tRNA(GGG) + 14 Gly-tRNA(GGU) + 7 His-tRNA(CAC) + 3 His-tRNA(CAU) + 2 Ile-tRNA(AUA) + 7 Ile-tRNA(AUC) + 18 Ile-tRNA(AUU) + 5 Leu-tRNA(CUA) + Leu-tRNA(CUG) + 3 Leu-tRNA(CUU) + 10 Leu-tRNA(UUA) + 25 Leu-tRNA(UUG) + 8 Lys-tRNA(AAA) + 14 Lys-tRNA(AAG) + Met1-tRNA(AUG1) + 3 Met2-tRNA(AUG) + 14 Phe-tRNA(UUC) + 12 Phe-tRNA(UUU) + 6 Pro-tRNA(CCA) + 2 Pro-tRNA(CCU) + 2 Ser-tRNA(UCA) + 7 Ser-tRNA(UCC) + 18 Ser-tRNA(UCU) + 4 Thr-tRNA(ACA) + 6 Thr-tRNA(ACC) + 13 Thr-tRNA(ACU) + 8 Trp-tRNA(UGG) + 12 Tyr-tRNA(UAC) + 12 Tyr-tRNA(UAU) + 3 Val-tRNA(GUA) + 4 Val-tRNA(GUC) + 2 Val-tRNA(GUG) + 19 Val-tRNA(GUU) + Arg-tRNA(AGG) + Arg-tRNA(CGC) + 2 Cys-tRNA(UGC) + 3 Cys-tRNA(UGU) + 3 Ser-tRNA(AGU) => 1598 H+ + 1598 phosphate + 906 ADP + 692 GDP + 8 tRNA(AAA) + 11 tRNA(AAC) + 14 tRNA(AAG) + tRNA(AAU) + 4 tRNA(ACA) + 6 tRNA(ACC) + 13 tRNA(ACU) + 4 tRNA(AGA) + 2 tRNA(AUA) + 7 tRNA(AUC) + 3 tRNA(AUG) + tRNA(AUG1) + 18 tRNA(AUU) + 7 tRNA(CAA) + 7 tRNA(CAC) + 4 tRNA(CAG) + 3 tRNA(CAU) + 6 tRNA(CCA) + 2 tRNA(CCU) + tRNA(CGU) + 5 tRNA(CUA) + tRNA(CUG) + 3 tRNA(CUU) + 8 tRNA(GAA) + 4 tRNA(GAC) + 4 tRNA(GAG) + 4 tRNA(GCA) + 5 tRNA(GCC) + 12 tRNA(GCU) + 3 tRNA(GGC) + 2 tRNA(GGG) + 14 tRNA(GGU) + 3 tRNA(GUA) + 4 tRNA(GUC) + 2 tRNA(GUG) + 19 tRNA(GUU) + 12 tRNA(UAC) + 12 tRNA(UAU) + 2 tRNA(UCA) + 7 tRNA(UCC) + 18 tRNA(UCU) + 8 tRNA(UGG) + 10 tRNA(UUA) + 14 tRNA(UUC) + 25 tRNA(UUG) + 12 tRNA(UUU) + tRNA(AGG) + 3 tRNA(AGU) + tRNA(CGC) + 2 tRNA(UGC) + 3 tRNA(UGU) + YLR372W_peptide  (cytoplasm)
   Genes: Ribosome

11628. biosynthesis of YLR377C Peptide (YLR377C_translation)
   1460 H2O + 762 ATP + 698 GTP + 5 Ala-tRNA(GCA) + 7 Ala-tRNA(GCC) + 3 Ala-tRNA(GCG) + 8 Ala-tRNA(GCU) + 9 Arg-tRNA(AGA) + Arg-tRNA(CGU) + 14 Asn-tRNA(AAC) + 5 Asn-tRNA(AAU) + 13 Asp-tRNA(GAC) + 11 Asp-tRNA(GAU) + 7 Gln-tRNA(CAA) + 4 Gln-tRNA(CAG) + 11 Glu-tRNA(GAA) + 5 Glu-tRNA(GAG) + 6 Gly-tRNA(GGC) + 5 Gly-tRNA(GGG) + 11 Gly-tRNA(GGU) + 3 His-tRNA(CAC) + 5 His-tRNA(CAU) + 5 Ile-tRNA(AUA) + 13 Ile-tRNA(AUC) + 7 Ile-tRNA(AUU) + 4 Leu-tRNA(CUA) + Leu-tRNA(CUC) + 4 Leu-tRNA(CUG) + 5 Leu-tRNA(CUU) + 6 Leu-tRNA(UUA) + 14 Leu-tRNA(UUG) + 8 Lys-tRNA(AAA) + 10 Lys-tRNA(AAG) + Met1-tRNA(AUG1) + 6 Met2-tRNA(AUG) + 11 Phe-tRNA(UUC) + 9 Phe-tRNA(UUU) + 5 Pro-tRNA(CCA) + 3 Pro-tRNA(CCC) + 6 Pro-tRNA(CCU) + Ser-tRNA(AGC) + 7 Ser-tRNA(UCA) + 5 Ser-tRNA(UCC) + Ser-tRNA(UCG) + 8 Ser-tRNA(UCU) + 5 Thr-tRNA(ACA) + 5 Thr-tRNA(ACC) + 8 Thr-tRNA(ACU) + 2 Trp-tRNA(UGG) + 6 Tyr-tRNA(UAC) + 3 Tyr-tRNA(UAU) + 7 Val-tRNA(GUA) + 4 Val-tRNA(GUC) + 2 Val-tRNA(GUG) + 9 Val-tRNA(GUU) + 4 Arg-tRNA(AGG) + Arg-tRNA(CGC) + 2 Cys-tRNA(UGC) + 3 Cys-tRNA(UGU) + 8 Gly-tRNA(GGA) + Pro-tRNA(CCG) + 2 Ser-tRNA(AGU) + 3 Thr-tRNA(ACG) => 1460 H+ + 1460 phosphate + 762 ADP + 698 GDP + 8 tRNA(AAA) + 14 tRNA(AAC) + 10 tRNA(AAG) + 5 tRNA(AAU) + 5 tRNA(ACA) + 5 tRNA(ACC) + 8 tRNA(ACU) + 9 tRNA(AGA) + tRNA(AGC) + 5 tRNA(AUA) + 13 tRNA(AUC) + 6 tRNA(AUG) + tRNA(AUG1) + 7 tRNA(AUU) + 7 tRNA(CAA) + 3 tRNA(CAC) + 4 tRNA(CAG) + 5 tRNA(CAU) + 5 tRNA(CCA) + 3 tRNA(CCC) + 6 tRNA(CCU) + tRNA(CGU) + 4 tRNA(CUA) + tRNA(CUC) + 4 tRNA(CUG) + 5 tRNA(CUU) + 11 tRNA(GAA) + 13 tRNA(GAC) + 5 tRNA(GAG) + 11 tRNA(GAU) + 5 tRNA(GCA) + 7 tRNA(GCC) + 3 tRNA(GCG) + 8 tRNA(GCU) + 6 tRNA(GGC) + 5 tRNA(GGG) + 11 tRNA(GGU) + 7 tRNA(GUA) + 4 tRNA(GUC) + 2 tRNA(GUG) + 9 tRNA(GUU) + 6 tRNA(UAC) + 3 tRNA(UAU) + 7 tRNA(UCA) + 5 tRNA(UCC) + tRNA(UCG) + 8 tRNA(UCU) + 2 tRNA(UGG) + 6 tRNA(UUA) + 11 tRNA(UUC) + 14 tRNA(UUG) + 9 tRNA(UUU) + 3 tRNA(ACG) + 4 tRNA(AGG) + 2 tRNA(AGU) + tRNA(CCG) + tRNA(CGC) + 8 tRNA(GGA) + 2 tRNA(UGC) + 3 tRNA(UGU) + YLR377C_peptide  (cytoplasm)
   Genes: Ribosome

11629. YLR377C folding (YLR377C_folding_cytoplasm)
   YLR377C_peptide => YLR377C_folding  (cytoplasm)

11630. YLR377C Misfolding (YLR377C_misfolding_cytoplasm)
   YLR377C_folding => YLR377C_misfolding  (cytoplasm)

11631. YLR377C refolding (YLR377C_refolding_cytoplasm)
   YLR377C_misfolding => YLR377C_folding  (cytoplasm)

11632. YLR377C complex formation from its foldings (YLR377C_complex_formation_cytoplasm)
   2 YLR377C_folding => YLR377C_complex  (cytoplasm)

11633. YLR377C complex degradation_cytoplasm (YLR377C_complex_degradation_cytoplasm)
   YLR377C_complex => 2 YLR377C_subunit  (cytoplasm)

11634. degradation of YLR377C Peptide (YLR377C_subunit_degradation)
   452 H2O + 452 ATP + YLR377C_subunit => 452 H+ + 452 phosphate + 16 L-glutamate + 7 L-methionine + 23 L-alanine + 11 L-glutamine + 452 ADP + 24 L-aspartate + 30 L-glycine + 15 L-arginine + 19 L-asparagine + 24 L-serine + 5 L-cysteine + 8 L-histidine + 25 L-isoleucine + 15 L-proline + 21 L-threonine + 2 L-tryptophan + 9 L-tyrosine + 34 L-leucine + 18 L-lysine + 20 L-phenylalanine + 22 L-valine  (cytoplasm)
   Genes: Proteasome

11635. YLR377C Misfolding degradation (YLR377C_degradation_misfolding_cytoplasm)
   YLR377C_misfolding => YLR377C_subunit  (cytoplasm)

11636. biosynthesis of YLR382C Peptide (YLR382C_translation)
   3999 H2O + 2209 ATP + 1790 GTP + 21 Ala-tRNA(GCA) + 6 Ala-tRNA(GCC) + 3 Ala-tRNA(GCG) + 19 Ala-tRNA(GCU) + 17 Arg-tRNA(AGA) + 5 Arg-tRNA(CGU) + 17 Asn-tRNA(AAC) + 30 Asn-tRNA(AAU) + 17 Asp-tRNA(GAC) + 34 Asp-tRNA(GAU) + 22 Gln-tRNA(CAA) + 12 Gln-tRNA(CAG) + 45 Glu-tRNA(GAA) + 11 Glu-tRNA(GAG) + 10 Gly-tRNA(GGC) + 11 Gly-tRNA(GGG) + 12 Gly-tRNA(GGU) + 9 His-tRNA(CAC) + 7 His-tRNA(CAU) + 20 Ile-tRNA(AUA) + 10 Ile-tRNA(AUC) + 30 Ile-tRNA(AUU) + 7 Leu-tRNA(CUA) + 7 Leu-tRNA(CUC) + 10 Leu-tRNA(CUG) + 5 Leu-tRNA(CUU) + 21 Leu-tRNA(UUA) + 21 Leu-tRNA(UUG) + 58 Lys-tRNA(AAA) + 22 Lys-tRNA(AAG) + Met1-tRNA(AUG1) + 23 Met2-tRNA(AUG) + 18 Phe-tRNA(UUC) + 28 Phe-tRNA(UUU) + 14 Pro-tRNA(CCA) + 9 Pro-tRNA(CCC) + 20 Pro-tRNA(CCU) + 10 Ser-tRNA(AGC) + 13 Ser-tRNA(UCA) + 6 Ser-tRNA(UCC) + 4 Ser-tRNA(UCG) + 14 Ser-tRNA(UCU) + 11 Thr-tRNA(ACA) + 11 Thr-tRNA(ACC) + 18 Thr-tRNA(ACU) + 19 Trp-tRNA(UGG) + 11 Tyr-tRNA(UAC) + 16 Tyr-tRNA(UAU) + 15 Val-tRNA(GUA) + 14 Val-tRNA(GUC) + 14 Val-tRNA(GUG) + 18 Val-tRNA(GUU) + 6 Arg-tRNA(AGG) + 3 Arg-tRNA(CGC) + 6 Cys-tRNA(UGC) + 6 Cys-tRNA(UGU) + 14 Gly-tRNA(GGA) + 11 Pro-tRNA(CCG) + 12 Ser-tRNA(AGU) + 6 Thr-tRNA(ACG) + 4 Arg-tRNA(CGA) => 3999 H+ + 3999 phosphate + 2209 ADP + 1790 GDP + 58 tRNA(AAA) + 17 tRNA(AAC) + 22 tRNA(AAG) + 30 tRNA(AAU) + 11 tRNA(ACA) + 11 tRNA(ACC) + 18 tRNA(ACU) + 17 tRNA(AGA) + 10 tRNA(AGC) + 20 tRNA(AUA) + 10 tRNA(AUC) + 23 tRNA(AUG) + tRNA(AUG1) + 30 tRNA(AUU) + 22 tRNA(CAA) + 9 tRNA(CAC) + 12 tRNA(CAG) + 7 tRNA(CAU) + 14 tRNA(CCA) + 9 tRNA(CCC) + 20 tRNA(CCU) + 5 tRNA(CGU) + 7 tRNA(CUA) + 7 tRNA(CUC) + 10 tRNA(CUG) + 5 tRNA(CUU) + 45 tRNA(GAA) + 17 tRNA(GAC) + 11 tRNA(GAG) + 34 tRNA(GAU) + 21 tRNA(GCA) + 6 tRNA(GCC) + 3 tRNA(GCG) + 19 tRNA(GCU) + 10 tRNA(GGC) + 11 tRNA(GGG) + 12 tRNA(GGU) + 15 tRNA(GUA) + 14 tRNA(GUC) + 14 tRNA(GUG) + 18 tRNA(GUU) + 11 tRNA(UAC) + 16 tRNA(UAU) + 13 tRNA(UCA) + 6 tRNA(UCC) + 4 tRNA(UCG) + 14 tRNA(UCU) + 19 tRNA(UGG) + 21 tRNA(UUA) + 18 tRNA(UUC) + 21 tRNA(UUG) + 28 tRNA(UUU) + 6 tRNA(ACG) + 6 tRNA(AGG) + 12 tRNA(AGU) + 11 tRNA(CCG) + 3 tRNA(CGC) + 14 tRNA(GGA) + 6 tRNA(UGC) + 6 tRNA(UGU) + 4 tRNA(CGA) + YLR382C_peptide  (cytoplasm)
   Genes: Ribosome

11637. biosynthesis of YLR386W Peptide (YLR386W_translation)
   3550 H2O + 1788 ATP + 1762 GTP + 17 Ala-tRNA(GCA) + 10 Ala-tRNA(GCC) + 4 Ala-tRNA(GCG) + 15 Ala-tRNA(GCU) + 17 Arg-tRNA(AGA) + 6 Arg-tRNA(CGU) + 24 Asn-tRNA(AAC) + 32 Asn-tRNA(AAU) + 21 Asp-tRNA(GAC) + 38 Asp-tRNA(GAU) + 20 Gln-tRNA(CAA) + 16 Gln-tRNA(CAG) + 36 Glu-tRNA(GAA) + 20 Glu-tRNA(GAG) + 7 Gly-tRNA(GGC) + 6 Gly-tRNA(GGG) + 11 Gly-tRNA(GGU) + 5 His-tRNA(CAC) + 10 His-tRNA(CAU) + 20 Ile-tRNA(AUA) + 10 Ile-tRNA(AUC) + 38 Ile-tRNA(AUU) + 16 Leu-tRNA(CUA) + 8 Leu-tRNA(CUC) + 11 Leu-tRNA(CUG) + 18 Leu-tRNA(CUU) + 40 Leu-tRNA(UUA) + 32 Leu-tRNA(UUG) + 38 Lys-tRNA(AAA) + 18 Lys-tRNA(AAG) + Met1-tRNA(AUG1) + 19 Met2-tRNA(AUG) + 15 Phe-tRNA(UUC) + 19 Phe-tRNA(UUU) + 15 Pro-tRNA(CCA) + 7 Pro-tRNA(CCC) + 6 Pro-tRNA(CCU) + 11 Ser-tRNA(AGC) + 18 Ser-tRNA(UCA) + 10 Ser-tRNA(UCC) + 11 Ser-tRNA(UCG) + 15 Ser-tRNA(UCU) + 15 Thr-tRNA(ACA) + 5 Thr-tRNA(ACC) + 15 Thr-tRNA(ACU) + 5 Trp-tRNA(UGG) + 12 Tyr-tRNA(UAC) + 16 Tyr-tRNA(UAU) + 6 Val-tRNA(GUA) + 10 Val-tRNA(GUC) + 12 Val-tRNA(GUG) + 15 Val-tRNA(GUU) + 6 Arg-tRNA(AGG) + 4 Arg-tRNA(CGC) + 3 Arg-tRNA(CGG) + 4 Cys-tRNA(UGC) + 9 Cys-tRNA(UGU) + 7 Gly-tRNA(GGA) + 3 Pro-tRNA(CCG) + 16 Ser-tRNA(AGU) + 5 Thr-tRNA(ACG) + Arg-tRNA(CGA) => 3550 H+ + 3550 phosphate + 1788 ADP + 1762 GDP + 38 tRNA(AAA) + 24 tRNA(AAC) + 18 tRNA(AAG) + 32 tRNA(AAU) + 15 tRNA(ACA) + 5 tRNA(ACC) + 15 tRNA(ACU) + 17 tRNA(AGA) + 11 tRNA(AGC) + 20 tRNA(AUA) + 10 tRNA(AUC) + 19 tRNA(AUG) + tRNA(AUG1) + 38 tRNA(AUU) + 20 tRNA(CAA) + 5 tRNA(CAC) + 16 tRNA(CAG) + 10 tRNA(CAU) + 15 tRNA(CCA) + 7 tRNA(CCC) + 6 tRNA(CCU) + 6 tRNA(CGU) + 16 tRNA(CUA) + 8 tRNA(CUC) + 11 tRNA(CUG) + 18 tRNA(CUU) + 36 tRNA(GAA) + 21 tRNA(GAC) + 20 tRNA(GAG) + 38 tRNA(GAU) + 17 tRNA(GCA) + 10 tRNA(GCC) + 4 tRNA(GCG) + 15 tRNA(GCU) + 7 tRNA(GGC) + 6 tRNA(GGG) + 11 tRNA(GGU) + 6 tRNA(GUA) + 10 tRNA(GUC) + 12 tRNA(GUG) + 15 tRNA(GUU) + 12 tRNA(UAC) + 16 tRNA(UAU) + 18 tRNA(UCA) + 10 tRNA(UCC) + 11 tRNA(UCG) + 15 tRNA(UCU) + 5 tRNA(UGG) + 40 tRNA(UUA) + 15 tRNA(UUC) + 32 tRNA(UUG) + 19 tRNA(UUU) + 5 tRNA(ACG) + 6 tRNA(AGG) + 16 tRNA(AGU) + 3 tRNA(CCG) + 4 tRNA(CGC) + 3 tRNA(CGG) + 7 tRNA(GGA) + 4 tRNA(UGC) + 9 tRNA(UGU) + tRNA(CGA) + YLR386W_peptide  (cytoplasm)
   Genes: Ribosome

11638. biosynthesis of YLR395C Peptide (YLR395C_translation)
   370 H2O + 212 ATP + 158 GTP + 2 Ala-tRNA(GCC) + 4 Ala-tRNA(GCU) + 4 Arg-tRNA(AGA) + 2 Asn-tRNA(AAU) + Asp-tRNA(GAC) + 2 Gln-tRNA(CAA) + Gln-tRNA(CAG) + Glu-tRNA(GAA) + Gly-tRNA(GGG) + 2 Gly-tRNA(GGU) + His-tRNA(CAC) + His-tRNA(CAU) + 3 Ile-tRNA(AUC) + 3 Ile-tRNA(AUU) + Leu-tRNA(UUA) + 2 Leu-tRNA(UUG) + 4 Lys-tRNA(AAA) + 4 Lys-tRNA(AAG) + Met1-tRNA(AUG1) + 3 Met2-tRNA(AUG) + 5 Phe-tRNA(UUC) + 3 Phe-tRNA(UUU) + 2 Pro-tRNA(CCA) + 2 Pro-tRNA(CCU) + Ser-tRNA(AGC) + 2 Ser-tRNA(UCA) + Ser-tRNA(UCU) + 2 Thr-tRNA(ACA) + Thr-tRNA(ACC) + Tyr-tRNA(UAC) + 2 Tyr-tRNA(UAU) + Val-tRNA(GUA) + Val-tRNA(GUC) + Val-tRNA(GUG) + 3 Val-tRNA(GUU) + Arg-tRNA(AGG) + 2 Cys-tRNA(UGC) + 2 Gly-tRNA(GGA) + Ser-tRNA(AGU) + Thr-tRNA(ACG) => 370 H+ + 370 phosphate + 212 ADP + 158 GDP + 4 tRNA(AAA) + 4 tRNA(AAG) + 2 tRNA(AAU) + 2 tRNA(ACA) + tRNA(ACC) + 4 tRNA(AGA) + tRNA(AGC) + 3 tRNA(AUC) + 3 tRNA(AUG) + tRNA(AUG1) + 3 tRNA(AUU) + 2 tRNA(CAA) + tRNA(CAC) + tRNA(CAG) + tRNA(CAU) + 2 tRNA(CCA) + 2 tRNA(CCU) + tRNA(GAA) + tRNA(GAC) + 2 tRNA(GCC) + 4 tRNA(GCU) + tRNA(GGG) + 2 tRNA(GGU) + tRNA(GUA) + tRNA(GUC) + tRNA(GUG) + 3 tRNA(GUU) + tRNA(UAC) + 2 tRNA(UAU) + 2 tRNA(UCA) + tRNA(UCU) + tRNA(UUA) + 5 tRNA(UUC) + 2 tRNA(UUG) + 3 tRNA(UUU) + tRNA(ACG) + tRNA(AGG) + tRNA(AGU) + 2 tRNA(GGA) + 2 tRNA(UGC) + YLR395C_peptide  (cytoplasm)
   Genes: Ribosome

11639. biosynthesis of YLR410W Peptide (YLR410W_translation)
   4668 H2O + 2374 ATP + 2294 GTP + 14 Ala-tRNA(GCA) + 14 Ala-tRNA(GCC) + 4 Ala-tRNA(GCG) + 24 Ala-tRNA(GCU) + 26 Arg-tRNA(AGA) + 11 Arg-tRNA(CGU) + 34 Asn-tRNA(AAC) + 33 Asn-tRNA(AAU) + 16 Asp-tRNA(GAC) + 56 Asp-tRNA(GAU) + 22 Gln-tRNA(CAA) + 13 Gln-tRNA(CAG) + 55 Glu-tRNA(GAA) + 27 Glu-tRNA(GAG) + 3 Gly-tRNA(GGC) + 10 Gly-tRNA(GGG) + 25 Gly-tRNA(GGU) + 7 His-tRNA(CAC) + 19 His-tRNA(CAU) + 21 Ile-tRNA(AUA) + 14 Ile-tRNA(AUC) + 41 Ile-tRNA(AUU) + 16 Leu-tRNA(CUA) + 5 Leu-tRNA(CUC) + 10 Leu-tRNA(CUG) + 12 Leu-tRNA(CUU) + 30 Leu-tRNA(UUA) + 27 Leu-tRNA(UUG) + 63 Lys-tRNA(AAA) + 50 Lys-tRNA(AAG) + Met1-tRNA(AUG1) + 28 Met2-tRNA(AUG) + 17 Phe-tRNA(UUC) + 29 Phe-tRNA(UUU) + 18 Pro-tRNA(CCA) + 17 Pro-tRNA(CCC) + 23 Pro-tRNA(CCU) + 8 Ser-tRNA(AGC) + 19 Ser-tRNA(UCA) + 10 Ser-tRNA(UCC) + 12 Ser-tRNA(UCG) + 32 Ser-tRNA(UCU) + 12 Thr-tRNA(ACA) + 13 Thr-tRNA(ACC) + 24 Thr-tRNA(ACU) + 10 Trp-tRNA(UGG) + 13 Tyr-tRNA(UAC) + 15 Tyr-tRNA(UAU) + 11 Val-tRNA(GUA) + 10 Val-tRNA(GUC) + 8 Val-tRNA(GUG) + 32 Val-tRNA(GUU) + 8 Arg-tRNA(AGG) + 5 Arg-tRNA(CGC) + 2 Arg-tRNA(CGG) + 3 Cys-tRNA(UGC) + 8 Cys-tRNA(UGU) + 18 Gly-tRNA(GGA) + 7 Pro-tRNA(CCG) + 20 Ser-tRNA(AGU) + 9 Thr-tRNA(ACG) + 2 Arg-tRNA(CGA) => 4668 H+ + 4668 phosphate + 2374 ADP + 2294 GDP + 63 tRNA(AAA) + 34 tRNA(AAC) + 50 tRNA(AAG) + 33 tRNA(AAU) + 12 tRNA(ACA) + 13 tRNA(ACC) + 24 tRNA(ACU) + 26 tRNA(AGA) + 8 tRNA(AGC) + 21 tRNA(AUA) + 14 tRNA(AUC) + 28 tRNA(AUG) + tRNA(AUG1) + 41 tRNA(AUU) + 22 tRNA(CAA) + 7 tRNA(CAC) + 13 tRNA(CAG) + 19 tRNA(CAU) + 18 tRNA(CCA) + 17 tRNA(CCC) + 23 tRNA(CCU) + 11 tRNA(CGU) + 16 tRNA(CUA) + 5 tRNA(CUC) + 10 tRNA(CUG) + 12 tRNA(CUU) + 55 tRNA(GAA) + 16 tRNA(GAC) + 27 tRNA(GAG) + 56 tRNA(GAU) + 14 tRNA(GCA) + 14 tRNA(GCC) + 4 tRNA(GCG) + 24 tRNA(GCU) + 3 tRNA(GGC) + 10 tRNA(GGG) + 25 tRNA(GGU) + 11 tRNA(GUA) + 10 tRNA(GUC) + 8 tRNA(GUG) + 32 tRNA(GUU) + 13 tRNA(UAC) + 15 tRNA(UAU) + 19 tRNA(UCA) + 10 tRNA(UCC) + 12 tRNA(UCG) + 32 tRNA(UCU) + 10 tRNA(UGG) + 30 tRNA(UUA) + 17 tRNA(UUC) + 27 tRNA(UUG) + 29 tRNA(UUU) + 9 tRNA(ACG) + 8 tRNA(AGG) + 20 tRNA(AGU) + 7 tRNA(CCG) + 5 tRNA(CGC) + 2 tRNA(CGG) + 18 tRNA(GGA) + 3 tRNA(UGC) + 8 tRNA(UGU) + 2 tRNA(CGA) + YLR410W_peptide  (cytoplasm)
   Genes: Ribosome

11640. YLR410W folding (YLR410W_folding_cytoplasm)
   YLR410W_peptide => YLR410W_folding  (cytoplasm)

11641. YLR410W Misfolding (YLR410W_misfolding_cytoplasm)
   YLR410W_folding => YLR410W_misfolding  (cytoplasm)

11642. YLR410W refolding (YLR410W_refolding_cytoplasm)
   YLR410W_misfolding => YLR410W_folding  (cytoplasm)

11643. YLR410W complex formation from its foldings (YLR410W_complex_formation_cytoplasm)
   YLR410W_folding => YLR410W_complex  (cytoplasm)

11644. YLR410W complex degradation_cytoplasm (YLR410W_complex_degradation_cytoplasm)
   YLR410W_complex => YLR410W_subunit  (cytoplasm)

11645. degradation of YLR410W Peptide (YLR410W_subunit_degradation)
   1489 H2O + 1489 ATP + YLR410W_subunit => 1489 H+ + 1489 phosphate + 82 L-glutamate + 29 L-methionine + 56 L-alanine + 35 L-glutamine + 1489 ADP + 72 L-aspartate + 56 L-glycine + 54 L-arginine + 67 L-asparagine + 101 L-serine + 11 L-cysteine + 26 L-histidine + 76 L-isoleucine + 65 L-proline + 58 L-threonine + 10 L-tryptophan + 28 L-tyrosine + 100 L-leucine + 113 L-lysine + 46 L-phenylalanine + 61 L-valine  (cytoplasm)
   Genes: Proteasome

11646. YLR410W Misfolding degradation (YLR410W_degradation_misfolding_cytoplasm)
   YLR410W_misfolding => YLR410W_subunit  (cytoplasm)

11647. biosynthesis of YLR420W Peptide (YLR420W_translation)
   1488 H2O + 758 ATP + 730 GTP + 7 Ala-tRNA(GCA) + 10 Ala-tRNA(GCC) + 4 Ala-tRNA(GCG) + 12 Ala-tRNA(GCU) + 4 Arg-tRNA(AGA) + 2 Arg-tRNA(CGU) + 4 Asn-tRNA(AAC) + 13 Asn-tRNA(AAU) + 7 Asp-tRNA(GAC) + 16 Asp-tRNA(GAU) + 10 Gln-tRNA(CAA) + 2 Gln-tRNA(CAG) + 13 Glu-tRNA(GAA) + 9 Glu-tRNA(GAG) + 2 Gly-tRNA(GGC) + 4 Gly-tRNA(GGG) + 5 Gly-tRNA(GGU) + 2 His-tRNA(CAC) + 10 His-tRNA(CAU) + 5 Ile-tRNA(AUA) + 9 Ile-tRNA(AUC) + 11 Ile-tRNA(AUU) + 5 Leu-tRNA(CUA) + 4 Leu-tRNA(CUG) + 2 Leu-tRNA(CUU) + 11 Leu-tRNA(UUA) + 7 Leu-tRNA(UUG) + 21 Lys-tRNA(AAA) + 12 Lys-tRNA(AAG) + Met1-tRNA(AUG1) + 5 Met2-tRNA(AUG) + 7 Phe-tRNA(UUC) + 12 Phe-tRNA(UUU) + 11 Pro-tRNA(CCA) + Pro-tRNA(CCC) + 10 Pro-tRNA(CCU) + 5 Ser-tRNA(AGC) + 6 Ser-tRNA(UCA) + 2 Ser-tRNA(UCC) + 3 Ser-tRNA(UCG) + 4 Ser-tRNA(UCU) + 8 Thr-tRNA(ACA) + 3 Thr-tRNA(ACC) + 4 Thr-tRNA(ACU) + 3 Trp-tRNA(UGG) + 5 Tyr-tRNA(UAC) + 5 Tyr-tRNA(UAU) + 10 Val-tRNA(GUA) + 3 Val-tRNA(GUC) + 5 Val-tRNA(GUG) + 11 Val-tRNA(GUU) + 3 Cys-tRNA(UGC) + 3 Cys-tRNA(UGU) + 7 Gly-tRNA(GGA) + Pro-tRNA(CCG) + 2 Ser-tRNA(AGU) + Thr-tRNA(ACG) => 1488 H+ + 1488 phosphate + 758 ADP + 730 GDP + 21 tRNA(AAA) + 4 tRNA(AAC) + 12 tRNA(AAG) + 13 tRNA(AAU) + 8 tRNA(ACA) + 3 tRNA(ACC) + 4 tRNA(ACU) + 4 tRNA(AGA) + 5 tRNA(AGC) + 5 tRNA(AUA) + 9 tRNA(AUC) + 5 tRNA(AUG) + tRNA(AUG1) + 11 tRNA(AUU) + 10 tRNA(CAA) + 2 tRNA(CAC) + 2 tRNA(CAG) + 10 tRNA(CAU) + 11 tRNA(CCA) + tRNA(CCC) + 10 tRNA(CCU) + 2 tRNA(CGU) + 5 tRNA(CUA) + 4 tRNA(CUG) + 2 tRNA(CUU) + 13 tRNA(GAA) + 7 tRNA(GAC) + 9 tRNA(GAG) + 16 tRNA(GAU) + 7 tRNA(GCA) + 10 tRNA(GCC) + 4 tRNA(GCG) + 12 tRNA(GCU) + 2 tRNA(GGC) + 4 tRNA(GGG) + 5 tRNA(GGU) + 10 tRNA(GUA) + 3 tRNA(GUC) + 5 tRNA(GUG) + 11 tRNA(GUU) + 5 tRNA(UAC) + 5 tRNA(UAU) + 6 tRNA(UCA) + 2 tRNA(UCC) + 3 tRNA(UCG) + 4 tRNA(UCU) + 3 tRNA(UGG) + 11 tRNA(UUA) + 7 tRNA(UUC) + 7 tRNA(UUG) + 12 tRNA(UUU) + tRNA(ACG) + 2 tRNA(AGU) + tRNA(CCG) + 7 tRNA(GGA) + 3 tRNA(UGC) + 3 tRNA(UGU) + YLR420W_peptide  (cytoplasm)
   Genes: Ribosome

11648. YLR420W folding (YLR420W_folding_cytoplasm)
   YLR420W_peptide => YLR420W_folding  (cytoplasm)

11649. YLR420W Misfolding (YLR420W_misfolding_cytoplasm)
   YLR420W_folding => YLR420W_misfolding  (cytoplasm)

11650. YLR420W refolding (YLR420W_refolding_cytoplasm)
   YLR420W_misfolding => YLR420W_folding  (cytoplasm)

11651. YLR420W complex formation from its foldings (YLR420W_complex_formation_cytoplasm)
   YLR420W_folding => YLR420W_complex  (cytoplasm)

11652. YLR420W complex degradation_cytoplasm (YLR420W_complex_degradation_cytoplasm)
   YLR420W_complex => YLR420W_subunit  (cytoplasm)

11653. degradation of YLR420W Peptide (YLR420W_subunit_degradation)
   473 H2O + 473 ATP + YLR420W_subunit => 473 H+ + 473 phosphate + 22 L-glutamate + 6 L-methionine + 33 L-alanine + 12 L-glutamine + 473 ADP + 23 L-aspartate + 18 L-glycine + 6 L-arginine + 17 L-asparagine + 22 L-serine + 6 L-cysteine + 12 L-histidine + 25 L-isoleucine + 23 L-proline + 16 L-threonine + 3 L-tryptophan + 10 L-tyrosine + 29 L-leucine + 33 L-lysine + 19 L-phenylalanine + 29 L-valine  (cytoplasm)
   Genes: Proteasome

11654. YLR420W Misfolding degradation (YLR420W_degradation_misfolding_cytoplasm)
   YLR420W_misfolding => YLR420W_subunit  (cytoplasm)

11655. biosynthesis of YLR432W Peptide (YLR432W_translation)
   2484 H2O + 1436 ATP + 1048 GTP + 5 Ala-tRNA(GCA) + 12 Ala-tRNA(GCC) + 19 Ala-tRNA(GCU) + 15 Arg-tRNA(AGA) + 4 Arg-tRNA(CGU) + 21 Asn-tRNA(AAC) + 7 Asn-tRNA(AAU) + 13 Asp-tRNA(GAC) + 14 Asp-tRNA(GAU) + 19 Gln-tRNA(CAA) + 3 Gln-tRNA(CAG) + 25 Glu-tRNA(GAA) + 2 Glu-tRNA(GAG) + Gly-tRNA(GGC) + 2 Gly-tRNA(GGG) + 48 Gly-tRNA(GGU) + 2 His-tRNA(CAC) + 5 His-tRNA(CAU) + Ile-tRNA(AUA) + 11 Ile-tRNA(AUC) + 20 Ile-tRNA(AUU) + 6 Leu-tRNA(CUA) + 2 Leu-tRNA(CUG) + 3 Leu-tRNA(CUU) + 15 Leu-tRNA(UUA) + 23 Leu-tRNA(UUG) + 14 Lys-tRNA(AAA) + 19 Lys-tRNA(AAG) + Met1-tRNA(AUG1) + 19 Met2-tRNA(AUG) + 10 Phe-tRNA(UUC) + 10 Phe-tRNA(UUU) + 12 Pro-tRNA(CCA) + Pro-tRNA(CCC) + 3 Pro-tRNA(CCU) + 3 Ser-tRNA(AGC) + 3 Ser-tRNA(UCA) + 11 Ser-tRNA(UCC) + 21 Ser-tRNA(UCU) + 5 Thr-tRNA(ACA) + 12 Thr-tRNA(ACC) + 18 Thr-tRNA(ACU) + Trp-tRNA(UGG) + 6 Tyr-tRNA(UAC) + 7 Tyr-tRNA(UAU) + 11 Val-tRNA(GUC) + 4 Val-tRNA(GUG) + 21 Val-tRNA(GUU) + 2 Arg-tRNA(AGG) + 7 Cys-tRNA(UGU) + 2 Gly-tRNA(GGA) + 2 Ser-tRNA(AGU) => 2484 H+ + 2484 phosphate + 1436 ADP + 1048 GDP + 14 tRNA(AAA) + 21 tRNA(AAC) + 19 tRNA(AAG) + 7 tRNA(AAU) + 5 tRNA(ACA) + 12 tRNA(ACC) + 18 tRNA(ACU) + 15 tRNA(AGA) + 3 tRNA(AGC) + tRNA(AUA) + 11 tRNA(AUC) + 19 tRNA(AUG) + tRNA(AUG1) + 20 tRNA(AUU) + 19 tRNA(CAA) + 2 tRNA(CAC) + 3 tRNA(CAG) + 5 tRNA(CAU) + 12 tRNA(CCA) + tRNA(CCC) + 3 tRNA(CCU) + 4 tRNA(CGU) + 6 tRNA(CUA) + 2 tRNA(CUG) + 3 tRNA(CUU) + 25 tRNA(GAA) + 13 tRNA(GAC) + 2 tRNA(GAG) + 14 tRNA(GAU) + 5 tRNA(GCA) + 12 tRNA(GCC) + 19 tRNA(GCU) + tRNA(GGC) + 2 tRNA(GGG) + 48 tRNA(GGU) + 11 tRNA(GUC) + 4 tRNA(GUG) + 21 tRNA(GUU) + 6 tRNA(UAC) + 7 tRNA(UAU) + 3 tRNA(UCA) + 11 tRNA(UCC) + 21 tRNA(UCU) + tRNA(UGG) + 15 tRNA(UUA) + 10 tRNA(UUC) + 23 tRNA(UUG) + 10 tRNA(UUU) + 2 tRNA(AGG) + 2 tRNA(AGU) + 2 tRNA(GGA) + 7 tRNA(UGU) + YLR432W_peptide  (cytoplasm)
   Genes: Ribosome

11656. YLR432W folding (YLR432W_folding_cytoplasm)
   YLR432W_peptide => YLR432W_folding  (cytoplasm)

11657. YLR432W Misfolding (YLR432W_misfolding_cytoplasm)
   YLR432W_folding => YLR432W_misfolding  (cytoplasm)

11658. YLR432W refolding (YLR432W_refolding_cytoplasm)
   YLR432W_misfolding => YLR432W_folding  (cytoplasm)

11659. YLR432W complex formation from its foldings (YLR432W_complex_formation_cytoplasm)
   YLR432W_folding => YLR432W_complex  (cytoplasm)

11660. YLR432W complex degradation_cytoplasm (YLR432W_complex_degradation_cytoplasm)
   YLR432W_complex => YLR432W_subunit  (cytoplasm)

11661. degradation of YLR432W Peptide (YLR432W_subunit_degradation)
   679 H2O + 679 ATP + YLR432W_subunit => 679 H+ + 679 phosphate + 27 L-glutamate + 20 L-methionine + 36 L-alanine + 22 L-glutamine + 679 ADP + 27 L-aspartate + 53 L-glycine + 21 L-arginine + 28 L-asparagine + 40 L-serine + 7 L-cysteine + 7 L-histidine + 32 L-isoleucine + 16 L-proline + 35 L-threonine + L-tryptophan + 13 L-tyrosine + 49 L-leucine + 33 L-lysine + 20 L-phenylalanine + 36 L-valine  (cytoplasm)
   Genes: Proteasome

11662. YLR432W Misfolding degradation (YLR432W_degradation_misfolding_cytoplasm)
   YLR432W_misfolding => YLR432W_subunit  (cytoplasm)

11663. biosynthesis of YLR438W Peptide (YLR438W_translation)
   1743 H2O + 893 ATP + 850 GTP + 7 Ala-tRNA(GCA) + 22 Ala-tRNA(GCC) + 2 Ala-tRNA(GCG) + 12 Ala-tRNA(GCU) + 8 Arg-tRNA(AGA) + 2 Arg-tRNA(CGU) + 11 Asn-tRNA(AAC) + 2 Asn-tRNA(AAU) + 13 Asp-tRNA(GAC) + 6 Asp-tRNA(GAU) + 11 Gln-tRNA(CAA) + 2 Gln-tRNA(CAG) + 14 Glu-tRNA(GAA) + 11 Glu-tRNA(GAG) + 5 Gly-tRNA(GGC) + 4 Gly-tRNA(GGG) + 22 Gly-tRNA(GGU) + 16 His-tRNA(CAC) + 4 His-tRNA(CAU) + Ile-tRNA(AUA) + 22 Ile-tRNA(AUC) + 7 Ile-tRNA(AUU) + 4 Leu-tRNA(CUA) + 6 Leu-tRNA(CUC) + 8 Leu-tRNA(CUG) + 3 Leu-tRNA(CUU) + 3 Leu-tRNA(UUA) + 20 Leu-tRNA(UUG) + 4 Lys-tRNA(AAA) + 23 Lys-tRNA(AAG) + Met1-tRNA(AUG1) + 5 Met2-tRNA(AUG) + 15 Phe-tRNA(UUC) + 2 Phe-tRNA(UUU) + 4 Pro-tRNA(CCA) + 7 Pro-tRNA(CCC) + 10 Pro-tRNA(CCU) + 2 Ser-tRNA(AGC) + 2 Ser-tRNA(UCA) + 12 Ser-tRNA(UCC) + 10 Ser-tRNA(UCU) + 2 Thr-tRNA(ACA) + 15 Thr-tRNA(ACC) + 2 Thr-tRNA(ACU) + 4 Trp-tRNA(UGG) + 10 Tyr-tRNA(UAC) + Tyr-tRNA(UAU) + Val-tRNA(GUA) + 10 Val-tRNA(GUC) + 7 Val-tRNA(GUG) + 10 Val-tRNA(GUU) + 2 Arg-tRNA(CGC) + 5 Cys-tRNA(UGC) + 3 Cys-tRNA(UGU) + 2 Gly-tRNA(GGA) + Pro-tRNA(CCG) + 3 Ser-tRNA(AGU) + Thr-tRNA(ACG) => 1743 H+ + 1743 phosphate + 893 ADP + 850 GDP + 4 tRNA(AAA) + 11 tRNA(AAC) + 23 tRNA(AAG) + 2 tRNA(AAU) + 2 tRNA(ACA) + 15 tRNA(ACC) + 2 tRNA(ACU) + 8 tRNA(AGA) + 2 tRNA(AGC) + tRNA(AUA) + 22 tRNA(AUC) + 5 tRNA(AUG) + tRNA(AUG1) + 7 tRNA(AUU) + 11 tRNA(CAA) + 16 tRNA(CAC) + 2 tRNA(CAG) + 4 tRNA(CAU) + 4 tRNA(CCA) + 7 tRNA(CCC) + 10 tRNA(CCU) + 2 tRNA(CGU) + 4 tRNA(CUA) + 6 tRNA(CUC) + 8 tRNA(CUG) + 3 tRNA(CUU) + 14 tRNA(GAA) + 13 tRNA(GAC) + 11 tRNA(GAG) + 6 tRNA(GAU) + 7 tRNA(GCA) + 22 tRNA(GCC) + 2 tRNA(GCG) + 12 tRNA(GCU) + 5 tRNA(GGC) + 4 tRNA(GGG) + 22 tRNA(GGU) + tRNA(GUA) + 10 tRNA(GUC) + 7 tRNA(GUG) + 10 tRNA(GUU) + 10 tRNA(UAC) + tRNA(UAU) + 2 tRNA(UCA) + 12 tRNA(UCC) + 10 tRNA(UCU) + 4 tRNA(UGG) + 3 tRNA(UUA) + 15 tRNA(UUC) + 20 tRNA(UUG) + 2 tRNA(UUU) + tRNA(ACG) + 3 tRNA(AGU) + tRNA(CCG) + 2 tRNA(CGC) + 2 tRNA(GGA) + 5 tRNA(UGC) + 3 tRNA(UGU) + YLR438W_peptide  (cytoplasm)
   Genes: Ribosome

11664. YLR438W folding (YLR438W_folding_cytoplasm)
   YLR438W_peptide => YLR438W_folding  (cytoplasm)

11665. YLR438W Misfolding (YLR438W_misfolding_cytoplasm)
   YLR438W_folding => YLR438W_misfolding  (cytoplasm)

11666. YLR438W refolding (YLR438W_refolding_cytoplasm)
   YLR438W_misfolding => YLR438W_folding  (cytoplasm)

11667. YLR438W complex formation from its foldings (YLR438W_complex_formation_cytoplasm)
   YLR438W_folding => YLR438W_complex  (cytoplasm)

11668. YLR438W complex degradation_cytoplasm (YLR438W_complex_degradation_cytoplasm)
   YLR438W_complex => YLR438W_subunit  (cytoplasm)

11669. degradation of YLR438W Peptide (YLR438W_subunit_degradation)
   551 H2O + 551 ATP + YLR438W_subunit => 551 H+ + 551 phosphate + 25 L-glutamate + 6 L-methionine + 43 L-alanine + 13 L-glutamine + 551 ADP + 19 L-aspartate + 33 L-glycine + 12 L-arginine + 13 L-asparagine + 29 L-serine + 8 L-cysteine + 20 L-histidine + 30 L-isoleucine + 22 L-proline + 20 L-threonine + 4 L-tryptophan + 11 L-tyrosine + 44 L-leucine + 27 L-lysine + 17 L-phenylalanine + 28 L-valine  (cytoplasm)
   Genes: Proteasome

11670. YLR438W Misfolding degradation (YLR438W_degradation_misfolding_cytoplasm)
   YLR438W_misfolding => YLR438W_subunit  (cytoplasm)

11671. biosynthesis of YLR447C Peptide (YLR447C_translation)
   1428 H2O + 736 ATP + 692 GTP + 7 Ala-tRNA(GCA) + 3 Ala-tRNA(GCC) + Ala-tRNA(GCG) + 9 Ala-tRNA(GCU) + 11 Arg-tRNA(AGA) + 2 Arg-tRNA(CGU) + 11 Asn-tRNA(AAC) + 11 Asn-tRNA(AAU) + 11 Asp-tRNA(GAC) + 13 Asp-tRNA(GAU) + 16 Gln-tRNA(CAA) + 23 Glu-tRNA(GAA) + 5 Glu-tRNA(GAG) + 2 Gly-tRNA(GGC) + 3 Gly-tRNA(GGG) + 8 Gly-tRNA(GGU) + 3 His-tRNA(CAC) + 2 His-tRNA(CAU) + 2 Ile-tRNA(AUA) + 7 Ile-tRNA(AUC) + 15 Ile-tRNA(AUU) + 6 Leu-tRNA(CUA) + Leu-tRNA(CUC) + 2 Leu-tRNA(CUG) + 3 Leu-tRNA(CUU) + 10 Leu-tRNA(UUA) + 16 Leu-tRNA(UUG) + 5 Lys-tRNA(AAA) + 7 Lys-tRNA(AAG) + Met1-tRNA(AUG1) + 7 Met2-tRNA(AUG) + 6 Phe-tRNA(UUC) + 11 Phe-tRNA(UUU) + 2 Pro-tRNA(CCA) + 5 Pro-tRNA(CCU) + 2 Ser-tRNA(AGC) + 5 Ser-tRNA(UCA) + 7 Ser-tRNA(UCC) + 5 Ser-tRNA(UCU) + 3 Thr-tRNA(ACA) + 4 Thr-tRNA(ACC) + 8 Thr-tRNA(ACU) + 4 Trp-tRNA(UGG) + 11 Tyr-tRNA(UAC) + 10 Tyr-tRNA(UAU) + 3 Val-tRNA(GUA) + 2 Val-tRNA(GUC) + 3 Val-tRNA(GUG) + 6 Val-tRNA(GUU) + 2 Arg-tRNA(AGG) + 6 Cys-tRNA(UGU) + 3 Gly-tRNA(GGA) + 2 Pro-tRNA(CCG) + 5 Ser-tRNA(AGU) + 7 Thr-tRNA(ACG) => 1428 H+ + 1428 phosphate + 736 ADP + 692 GDP + 5 tRNA(AAA) + 11 tRNA(AAC) + 7 tRNA(AAG) + 11 tRNA(AAU) + 3 tRNA(ACA) + 4 tRNA(ACC) + 8 tRNA(ACU) + 11 tRNA(AGA) + 2 tRNA(AGC) + 2 tRNA(AUA) + 7 tRNA(AUC) + 7 tRNA(AUG) + tRNA(AUG1) + 15 tRNA(AUU) + 16 tRNA(CAA) + 3 tRNA(CAC) + 2 tRNA(CAU) + 2 tRNA(CCA) + 5 tRNA(CCU) + 2 tRNA(CGU) + 6 tRNA(CUA) + tRNA(CUC) + 2 tRNA(CUG) + 3 tRNA(CUU) + 23 tRNA(GAA) + 11 tRNA(GAC) + 5 tRNA(GAG) + 13 tRNA(GAU) + 7 tRNA(GCA) + 3 tRNA(GCC) + tRNA(GCG) + 9 tRNA(GCU) + 2 tRNA(GGC) + 3 tRNA(GGG) + 8 tRNA(GGU) + 3 tRNA(GUA) + 2 tRNA(GUC) + 3 tRNA(GUG) + 6 tRNA(GUU) + 11 tRNA(UAC) + 10 tRNA(UAU) + 5 tRNA(UCA) + 7 tRNA(UCC) + 5 tRNA(UCU) + 4 tRNA(UGG) + 10 tRNA(UUA) + 6 tRNA(UUC) + 16 tRNA(UUG) + 11 tRNA(UUU) + 7 tRNA(ACG) + 2 tRNA(AGG) + 5 tRNA(AGU) + 2 tRNA(CCG) + 3 tRNA(GGA) + 6 tRNA(UGU) + YLR447C_peptide  (cytoplasm)
   Genes: Ribosome

11672. biosynthesis of YLR450W Peptide (YLR450W_translation)
   4472 H2O + 2380 ATP + 2092 GTP + 23 Ala-tRNA(GCA) + 12 Ala-tRNA(GCC) + 7 Ala-tRNA(GCG) + 35 Ala-tRNA(GCU) + 14 Arg-tRNA(AGA) + 8 Arg-tRNA(CGU) + 24 Asn-tRNA(AAC) + 31 Asn-tRNA(AAU) + 16 Asp-tRNA(GAC) + 28 Asp-tRNA(GAU) + 20 Gln-tRNA(CAA) + 9 Gln-tRNA(CAG) + 39 Glu-tRNA(GAA) + 12 Glu-tRNA(GAG) + 10 Gly-tRNA(GGC) + 2 Gly-tRNA(GGG) + 28 Gly-tRNA(GGU) + 11 His-tRNA(CAC) + 10 His-tRNA(CAU) + 16 Ile-tRNA(AUA) + 25 Ile-tRNA(AUC) + 41 Ile-tRNA(AUU) + 10 Leu-tRNA(CUA) + 4 Leu-tRNA(CUC) + 15 Leu-tRNA(CUG) + 23 Leu-tRNA(CUU) + 40 Leu-tRNA(UUA) + 29 Leu-tRNA(UUG) + 35 Lys-tRNA(AAA) + 24 Lys-tRNA(AAG) + Met1-tRNA(AUG1) + 24 Met2-tRNA(AUG) + 12 Phe-tRNA(UUC) + 32 Phe-tRNA(UUU) + 20 Pro-tRNA(CCA) + 7 Pro-tRNA(CCC) + 13 Pro-tRNA(CCU) + 12 Ser-tRNA(AGC) + 15 Ser-tRNA(UCA) + 17 Ser-tRNA(UCC) + 9 Ser-tRNA(UCG) + 29 Ser-tRNA(UCU) + 17 Thr-tRNA(ACA) + 10 Thr-tRNA(ACC) + 27 Thr-tRNA(ACU) + 7 Trp-tRNA(UGG) + 16 Tyr-tRNA(UAC) + 26 Tyr-tRNA(UAU) + 12 Val-tRNA(GUA) + 18 Val-tRNA(GUC) + 10 Val-tRNA(GUG) + 34 Val-tRNA(GUU) + 8 Arg-tRNA(AGG) + 2 Arg-tRNA(CGC) + 2 Arg-tRNA(CGG) + 9 Cys-tRNA(UGC) + 10 Cys-tRNA(UGU) + 14 Gly-tRNA(GGA) + 3 Pro-tRNA(CCG) + 16 Ser-tRNA(AGU) + 9 Thr-tRNA(ACG) + 3 Arg-tRNA(CGA) => 4472 H+ + 4472 phosphate + 2380 ADP + 2092 GDP + 35 tRNA(AAA) + 24 tRNA(AAC) + 24 tRNA(AAG) + 31 tRNA(AAU) + 17 tRNA(ACA) + 10 tRNA(ACC) + 27 tRNA(ACU) + 14 tRNA(AGA) + 12 tRNA(AGC) + 16 tRNA(AUA) + 25 tRNA(AUC) + 24 tRNA(AUG) + tRNA(AUG1) + 41 tRNA(AUU) + 20 tRNA(CAA) + 11 tRNA(CAC) + 9 tRNA(CAG) + 10 tRNA(CAU) + 20 tRNA(CCA) + 7 tRNA(CCC) + 13 tRNA(CCU) + 8 tRNA(CGU) + 10 tRNA(CUA) + 4 tRNA(CUC) + 15 tRNA(CUG) + 23 tRNA(CUU) + 39 tRNA(GAA) + 16 tRNA(GAC) + 12 tRNA(GAG) + 28 tRNA(GAU) + 23 tRNA(GCA) + 12 tRNA(GCC) + 7 tRNA(GCG) + 35 tRNA(GCU) + 10 tRNA(GGC) + 2 tRNA(GGG) + 28 tRNA(GGU) + 12 tRNA(GUA) + 18 tRNA(GUC) + 10 tRNA(GUG) + 34 tRNA(GUU) + 16 tRNA(UAC) + 26 tRNA(UAU) + 15 tRNA(UCA) + 17 tRNA(UCC) + 9 tRNA(UCG) + 29 tRNA(UCU) + 7 tRNA(UGG) + 40 tRNA(UUA) + 12 tRNA(UUC) + 29 tRNA(UUG) + 32 tRNA(UUU) + 9 tRNA(ACG) + 8 tRNA(AGG) + 16 tRNA(AGU) + 3 tRNA(CCG) + 2 tRNA(CGC) + 2 tRNA(CGG) + 14 tRNA(GGA) + 9 tRNA(UGC) + 10 tRNA(UGU) + 3 tRNA(CGA) + YLR450W_peptide  (cytoplasm)
   Genes: Ribosome

11673. YLR450W folding (YLR450W_folding_cytoplasm)
   YLR450W_peptide => YLR450W_folding  (cytoplasm)

11674. YLR450W Misfolding (YLR450W_misfolding_cytoplasm)
   YLR450W_folding => YLR450W_misfolding  (cytoplasm)

11675. YLR450W refolding (YLR450W_refolding_cytoplasm)
   YLR450W_misfolding => YLR450W_folding  (cytoplasm)

11676. YLR450W complex formation from its foldings (YLR450W_complex_formation_cytoplasm)
   YLR450W_folding => YLR450W_complex  (cytoplasm)

11677. YLR450W complex degradation_cytoplasm (YLR450W_complex_degradation_cytoplasm)
   YLR450W_complex => YLR450W_subunit  (cytoplasm)

11678. degradation of YLR450W Peptide (YLR450W_subunit_degradation)
   1358 H2O + 1358 ATP + YLR450W_subunit => 1358 H+ + 1358 phosphate + 51 L-glutamate + 25 L-methionine + 77 L-alanine + 29 L-glutamine + 1358 ADP + 44 L-aspartate + 54 L-glycine + 37 L-arginine + 55 L-asparagine + 98 L-serine + 19 L-cysteine + 21 L-histidine + 82 L-isoleucine + 43 L-proline + 63 L-threonine + 7 L-tryptophan + 42 L-tyrosine + 121 L-leucine + 59 L-lysine + 44 L-phenylalanine + 74 L-valine  (cytoplasm)
   Genes: Proteasome

11679. YLR450W Misfolding degradation (YLR450W_degradation_misfolding_cytoplasm)
   YLR450W_misfolding => YLR450W_subunit  (cytoplasm)

11680. biosynthesis of YML004C Peptide (YML004C_translation)
   1328 H2O + 674 ATP + 654 GTP + 4 Ala-tRNA(GCA) + 4 Ala-tRNA(GCC) + Ala-tRNA(GCG) + 2 Ala-tRNA(GCU) + 7 Arg-tRNA(AGA) + 2 Arg-tRNA(CGU) + 9 Asn-tRNA(AAC) + 12 Asn-tRNA(AAU) + 6 Asp-tRNA(GAC) + 12 Asp-tRNA(GAU) + 2 Gln-tRNA(CAA) + 6 Gln-tRNA(CAG) + 16 Glu-tRNA(GAA) + 10 Glu-tRNA(GAG) + 7 Gly-tRNA(GGC) + 2 Gly-tRNA(GGG) + 12 Gly-tRNA(GGU) + 8 His-tRNA(CAC) + 5 His-tRNA(CAU) + 2 Ile-tRNA(AUA) + 6 Ile-tRNA(AUC) + 10 Ile-tRNA(AUU) + 3 Leu-tRNA(CUA) + Leu-tRNA(CUC) + Leu-tRNA(CUG) + 4 Leu-tRNA(CUU) + 10 Leu-tRNA(UUA) + 6 Leu-tRNA(UUG) + 13 Lys-tRNA(AAA) + 15 Lys-tRNA(AAG) + Met1-tRNA(AUG1) + 4 Met2-tRNA(AUG) + 6 Phe-tRNA(UUC) + 13 Phe-tRNA(UUU) + 9 Pro-tRNA(CCA) + 2 Pro-tRNA(CCC) + 6 Pro-tRNA(CCU) + 5 Ser-tRNA(AGC) + 3 Ser-tRNA(UCA) + 3 Ser-tRNA(UCC) + Ser-tRNA(UCG) + 6 Ser-tRNA(UCU) + 3 Thr-tRNA(ACA) + 7 Thr-tRNA(ACC) + 6 Thr-tRNA(ACU) + 4 Trp-tRNA(UGG) + 8 Tyr-tRNA(UAC) + 6 Tyr-tRNA(UAU) + 2 Val-tRNA(GUA) + 4 Val-tRNA(GUC) + 3 Val-tRNA(GUG) + 5 Val-tRNA(GUU) + Arg-tRNA(AGG) + Arg-tRNA(CGC) + Arg-tRNA(CGG) + 2 Cys-tRNA(UGC) + 5 Cys-tRNA(UGU) + 5 Gly-tRNA(GGA) + 5 Ser-tRNA(AGU) + Thr-tRNA(ACG) => 1328 H+ + 1328 phosphate + 674 ADP + 654 GDP + 13 tRNA(AAA) + 9 tRNA(AAC) + 15 tRNA(AAG) + 12 tRNA(AAU) + 3 tRNA(ACA) + 7 tRNA(ACC) + 6 tRNA(ACU) + 7 tRNA(AGA) + 5 tRNA(AGC) + 2 tRNA(AUA) + 6 tRNA(AUC) + 4 tRNA(AUG) + tRNA(AUG1) + 10 tRNA(AUU) + 2 tRNA(CAA) + 8 tRNA(CAC) + 6 tRNA(CAG) + 5 tRNA(CAU) + 9 tRNA(CCA) + 2 tRNA(CCC) + 6 tRNA(CCU) + 2 tRNA(CGU) + 3 tRNA(CUA) + tRNA(CUC) + tRNA(CUG) + 4 tRNA(CUU) + 16 tRNA(GAA) + 6 tRNA(GAC) + 10 tRNA(GAG) + 12 tRNA(GAU) + 4 tRNA(GCA) + 4 tRNA(GCC) + tRNA(GCG) + 2 tRNA(GCU) + 7 tRNA(GGC) + 2 tRNA(GGG) + 12 tRNA(GGU) + 2 tRNA(GUA) + 4 tRNA(GUC) + 3 tRNA(GUG) + 5 tRNA(GUU) + 8 tRNA(UAC) + 6 tRNA(UAU) + 3 tRNA(UCA) + 3 tRNA(UCC) + tRNA(UCG) + 6 tRNA(UCU) + 4 tRNA(UGG) + 10 tRNA(UUA) + 6 tRNA(UUC) + 6 tRNA(UUG) + 13 tRNA(UUU) + tRNA(ACG) + tRNA(AGG) + 5 tRNA(AGU) + tRNA(CGC) + tRNA(CGG) + 5 tRNA(GGA) + 2 tRNA(UGC) + 5 tRNA(UGU) + YML004C_peptide  (cytoplasm)
   Genes: Ribosome

11681. YML004C folding (YML004C_folding_cytoplasm)
   YML004C_peptide => YML004C_folding  (cytoplasm)

11682. YML004C Misfolding (YML004C_misfolding_cytoplasm)
   YML004C_folding => YML004C_misfolding  (cytoplasm)

11683. YML004C refolding (YML004C_refolding_cytoplasm)
   YML004C_misfolding => YML004C_folding  (cytoplasm)

11684. YML004C complex formation from its foldings (YML004C_complex_formation_cytoplasm)
   YML004C_folding => YML004C_complex  (cytoplasm)

11685. YML004C complex degradation_cytoplasm (YML004C_complex_degradation_cytoplasm)
   YML004C_complex => YML004C_subunit  (cytoplasm)

11686. degradation of YML004C Peptide (YML004C_subunit_degradation)
   423 H2O + 423 ATP + YML004C_subunit => 423 H+ + 423 phosphate + 26 L-glutamate + 5 L-methionine + 11 L-alanine + 8 L-glutamine + 423 ADP + 18 L-aspartate + 26 L-glycine + 12 L-arginine + 21 L-asparagine + 23 L-serine + 7 L-cysteine + 13 L-histidine + 18 L-isoleucine + 17 L-proline + 17 L-threonine + 4 L-tryptophan + 14 L-tyrosine + 25 L-leucine + 28 L-lysine + 19 L-phenylalanine + 14 L-valine  (cytoplasm)
   Genes: Proteasome

11687. YML004C Misfolding degradation (YML004C_degradation_misfolding_cytoplasm)
   YML004C_misfolding => YML004C_subunit  (cytoplasm)